Model Exported from COBRA Toolbox (emilpaulitz/PCM): 2-Oxocarboxylic acid metabolism
Organism: an organism or community that the file does not name
75 reactions and 27 genes.

1. acetyl-CoA:L-glutamate N-acetyltransferase (R00259_EXP_1), EC 2.3.1.1
   [FA0705] CoA 2:0 [Acetyl coenzyme A] + Glutamate + H+, proton + 23.9241 prot_Q84JF4 → N-Acetyl-L-glutamate + Coenzyme A  (chloroplast)
   Genes: At2g22910

2. acetyl-CoA:L-glutamate N-acetyltransferase (reversible) (R00259_REV_EXP_1), EC 2.3.1.1
   N-Acetyl-L-glutamate + Coenzyme A + 23.9241 prot_Q84JF4 → [FA0705] CoA 2:0 [Acetyl coenzyme A] + Glutamate + H+, proton  (chloroplast)
   Genes: At2g22910

3. acetyl-CoA:L-glutamate N-acetyltransferase (R00259_EXP_2), EC 2.3.1.1
   [FA0705] CoA 2:0 [Acetyl coenzyme A] + Glutamate + H+, proton + 17.3483 prot_Q9ZUR7 → N-Acetyl-L-glutamate + Coenzyme A  (chloroplast)
   Genes: At2g37500

4. acetyl-CoA:L-glutamate N-acetyltransferase (reversible) (R00259_REV_EXP_2), EC 2.3.1.1
   N-Acetyl-L-glutamate + Coenzyme A + 17.3483 prot_Q9ZUR7 → [FA0705] CoA 2:0 [Acetyl coenzyme A] + Glutamate + H+, proton  (chloroplast)
   Genes: At2g37500

5. acetyl-CoA:L-glutamate N-acetyltransferase (R00259_EXP_3), EC 2.3.1.1
   [FA0705] CoA 2:0 [Acetyl coenzyme A] + Glutamate + H+, proton + 24.0011 prot_B5X4Z4 → N-Acetyl-L-glutamate + Coenzyme A  (chloroplast)
   Genes: At4g37670

6. acetyl-CoA:L-glutamate N-acetyltransferase (reversible) (R00259_REV_EXP_3), EC 2.3.1.1
   N-Acetyl-L-glutamate + Coenzyme A + 24.0011 prot_B5X4Z4 → [FA0705] CoA 2:0 [Acetyl coenzyme A] + Glutamate + H+, proton  (chloroplast)
   Genes: At4g37670

7. acetyl-CoA:oxaloacetate C-acetyltransferase (thioester-hydrolysing) (R00351), EC 2.3.3.1, 2.3.3.3, 2.3.3.5, 2.3.3.16
   H2O, water + [FA0705] CoA 2:0 [Acetyl coenzyme A] + Oxaloacetate + 0.448082 prot_standard → H+, proton + Citrate + Coenzyme A  (chloroplast)

8. (2R,3S)-3-methylmalate:NAD+ oxidoreductase (R00994_EXP_1), EC 1.1.1.85
   Nicotinamide adenine dinucleotide - reduced + 2 H+, proton + 2-Oxobutanoate + CO2, carbon dioxide + 1.34583 prot_Q9SA14 → D-erythro-3-Methylmalate + Nicotinamide adenine dinucleotide  (chloroplast)
   Genes: At1g31180

9. (2R,3S)-3-methylmalate:NAD+ oxidoreductase (reversible) (R00994_REV_EXP_1), EC 1.1.1.85
   D-erythro-3-Methylmalate + Nicotinamide adenine dinucleotide + 1.34583 prot_Q9SA14 → Nicotinamide adenine dinucleotide - reduced + 2 H+, proton + 2-Oxobutanoate + CO2, carbon dioxide  (chloroplast)
   Genes: At1g31180

10. (2R,3S)-3-methylmalate:NAD+ oxidoreductase (R00994_EXP_2), EC 1.1.1.85
   Nicotinamide adenine dinucleotide - reduced + 2 H+, proton + 2-Oxobutanoate + CO2, carbon dioxide + 1.33122 prot_P93832 → D-erythro-3-Methylmalate + Nicotinamide adenine dinucleotide  (chloroplast)
   Genes: At1g80560

11. (2R,3S)-3-methylmalate:NAD+ oxidoreductase (reversible) (R00994_REV_EXP_2), EC 1.1.1.85
   D-erythro-3-Methylmalate + Nicotinamide adenine dinucleotide + 1.33122 prot_P93832 → Nicotinamide adenine dinucleotide - reduced + 2 H+, proton + 2-Oxobutanoate + CO2, carbon dioxide  (chloroplast)
   Genes: At1g80560

12. (2R,3S)-3-methylmalate:NAD+ oxidoreductase (R00994_EXP_3), EC 1.1.1.85
   Nicotinamide adenine dinucleotide - reduced + 2 H+, proton + 2-Oxobutanoate + CO2, carbon dioxide + 1.35549 prot_Q9FMT1 → D-erythro-3-Methylmalate + Nicotinamide adenine dinucleotide  (chloroplast)
   Genes: At5g14200

13. (2R,3S)-3-methylmalate:NAD+ oxidoreductase (reversible) (R00994_REV_EXP_3), EC 1.1.1.85
   D-erythro-3-Methylmalate + Nicotinamide adenine dinucleotide + 1.35549 prot_Q9FMT1 → Nicotinamide adenine dinucleotide - reduced + 2 H+, proton + 2-Oxobutanoate + CO2, carbon dioxide  (chloroplast)
   Genes: At5g14200

14. L-Isoleucine:2-oxoglutarate aminotransferase (R02199), EC 2.6.1.42
   alpha-Ketoglutarate, 2-Oxoglutarate + H+, proton + L-Isoleucine + 0.0599154 prot_G00734 → Glutamate + (S)-3-Methyl-2-oxopentanoic acid  (chloroplast)
   Genes: ATAre_2_3G45000

15. L-Aspartate:2-oxoglutarate aminotransferase (reversible) (R00355_REV_EXP_1), EC 2.6.1.1
   Glutamate + Oxaloacetate + 0.0205439 prot_G00563 → alpha-Ketoglutarate, 2-Oxoglutarate + Aspartate  (chloroplast)
   Genes: ATAre_2_2G21970

16. Isocitrate:NADP+ oxidoreductase (decarboxylating) (reversible) (R00267_REV), EC 1.1.1.42
   Nicotinamide adenine dinucleotide phosphate - reduced + alpha-Ketoglutarate, 2-Oxoglutarate + CO2, carbon dioxide + 0.448082 prot_standard → Nicotinamide adenine dinucleotide phosphate + Isocitrate  (chloroplast)

17. Isocitrate:NADP+ oxidoreductase (decarboxylating) (R00267), EC 1.1.1.42
   Nicotinamide adenine dinucleotide phosphate + Isocitrate + 0.448082 prot_standard → Nicotinamide adenine dinucleotide phosphate - reduced + alpha-Ketoglutarate, 2-Oxoglutarate + CO2, carbon dioxide  (chloroplast)

18. L-Aspartate:2-oxoglutarate aminotransferase (R00355_EXP_1), EC 2.6.1.1
   alpha-Ketoglutarate, 2-Oxoglutarate + Aspartate + 0.0205439 prot_G00563 → Glutamate + Oxaloacetate  (chloroplast)
   Genes: ATAre_2_2G21970

19. L-Aspartate:2-oxoglutarate aminotransferase (reversible) (R00355_REV_EXP_2), EC 2.6.1.1
   Glutamate + Oxaloacetate + 0.0206248 prot_G00953 → alpha-Ketoglutarate, 2-Oxoglutarate + Aspartate  (chloroplast)
   Genes: ATAre_2_4G38760

20. L-Aspartate:2-oxoglutarate aminotransferase (R00355_EXP_2), EC 2.6.1.1
   alpha-Ketoglutarate, 2-Oxoglutarate + Aspartate + 0.0206248 prot_G00953 → Glutamate + Oxaloacetate  (chloroplast)
   Genes: ATAre_2_4G38760

21. L-Phenylalanine:2-oxoglutarate aminotransferase (reversible) (R00694_REV_EXP_1), EC 2.6.1.1, 2.6.1.9
   Glutamate + Phenylpyruvate + 0.0205439 prot_G00563 → alpha-Ketoglutarate, 2-Oxoglutarate + Phenylalanine  (chloroplast)
   Genes: ATAre_2_2G21970

22. L-Phenylalanine:2-oxoglutarate aminotransferase (R00694_EXP_1), EC 2.6.1.1, 2.6.1.9
   alpha-Ketoglutarate, 2-Oxoglutarate + Phenylalanine + 0.0205439 prot_G00563 → Glutamate + Phenylpyruvate  (chloroplast)
   Genes: ATAre_2_2G21970

23. L-Phenylalanine:2-oxoglutarate aminotransferase (reversible) (R00694_REV_EXP_2), EC 2.6.1.1, 2.6.1.9
   Glutamate + Phenylpyruvate + 0.0206248 prot_G00953 → alpha-Ketoglutarate, 2-Oxoglutarate + Phenylalanine  (chloroplast)
   Genes: ATAre_2_4G38760

24. L-Phenylalanine:2-oxoglutarate aminotransferase (R00694_EXP_2), EC 2.6.1.1, 2.6.1.9
   alpha-Ketoglutarate, 2-Oxoglutarate + Phenylalanine + 0.0206248 prot_G00953 → Glutamate + Phenylpyruvate  (chloroplast)
   Genes: ATAre_2_4G38760

25. L-Leucine:2-oxoglutarate aminotransferase (reversible) (R01090_REV), EC 2.6.1.42
   Glutamate + 4-Methyl-2-oxopentanoate + 0.148933 prot_G00734 → alpha-Ketoglutarate, 2-Oxoglutarate + L-Leucine  (chloroplast)
   Genes: ATAre_2_3G45000

26. L-Leucine:2-oxoglutarate aminotransferase (R01090), EC 2.6.1.42
   alpha-Ketoglutarate, 2-Oxoglutarate + L-Leucine + 0.0861593 prot_G00734 → Glutamate + 4-Methyl-2-oxopentanoate  (chloroplast)
   Genes: ATAre_2_3G45000

27. L-Valine:2-oxoglutarate aminotransferase (reversible) (R01214_REV), EC 2.6.1.42
   Glutamate + 3-Methyl-2-oxobutanoate + 0.0599154 prot_G00734 → alpha-Ketoglutarate, 2-Oxoglutarate + L-Valine  (chloroplast)
   Genes: ATAre_2_3G45000

28. L-Valine:2-oxoglutarate aminotransferase (R01214), EC 2.6.1.42
   alpha-Ketoglutarate, 2-Oxoglutarate + L-Valine + 0.0847584 prot_G00734 → Glutamate + 3-Methyl-2-oxobutanoate  (chloroplast)
   Genes: ATAre_2_3G45000

29. L-Isoleucine:2-oxoglutarate aminotransferase (reversible) (R02199_REV), EC 2.6.1.42
   Glutamate + (S)-3-Methyl-2-oxopentanoic acid + 0.0599154 prot_G00734 → alpha-Ketoglutarate, 2-Oxoglutarate + H+, proton + L-Isoleucine  (chloroplast)
   Genes: ATAre_2_3G45000

30. N2-Acetyl-L-ornithine:2-oxoglutarate aminotransferase (R02283), EC 2.6.1.11
   alpha-Ketoglutarate, 2-Oxoglutarate + H+, proton + N-Acetylornithine + 7.26935 prot_G00158 → Glutamate + N-Acetyl-L-glutamate 5-semialdehyde  (chloroplast)
   Genes: ATAre_2_1G72240

31. N2-Acetyl-L-ornithine:2-oxoglutarate aminotransferase (reversible) (R02283_REV), EC 2.6.1.11
   Glutamate + N-Acetyl-L-glutamate 5-semialdehyde + 7.26935 prot_G00158 → alpha-Ketoglutarate, 2-Oxoglutarate + H+, proton + N-Acetylornithine  (chloroplast)
   Genes: ATAre_2_1G72240

32. 2-oxoglutarate:NAD+ 2-oxidoreductase (CoA-succinylating); (R08549), EC 1.2.1.105
   alpha-Ketoglutarate, 2-Oxoglutarate + Coenzyme A + Nicotinamide adenine dinucleotide + 0.448082 prot_standard → Nicotinamide adenine dinucleotide - reduced + Succinyl-CoA + CO2, carbon dioxide  (chloroplast)
   Note: Evidence and GPR from Uniprot or BRENDA

33. L-Aspartate-4-semialdehyde:NADP+ oxidoreductase (phosphorylating) (reversible) (R02291_REV), EC 1.2.1.11
   Nicotinamide adenine dinucleotide phosphate - reduced + H+, proton + Aspartyl-4-phosphate + 0.448082 prot_standard → Nicotinamide adenine dinucleotide phosphate + Orthophosphate + Aspartate 4-semialdehyde  (chloroplast)

34. L-Aspartate-4-semialdehyde:NADP+ oxidoreductase (phosphorylating) (R02291), EC 1.2.1.11
   Nicotinamide adenine dinucleotide phosphate + Orthophosphate + Aspartate 4-semialdehyde + 0.448082 prot_standard → Nicotinamide adenine dinucleotide phosphate - reduced + H+, proton + Aspartyl-4-phosphate  (chloroplast)

35. ATP:N-acetyl-L-glutamate 5-phosphotransferase (R02649), EC 2.7.2.8
   Adenosine 5-triphosphate + H+, proton + N-Acetyl-L-glutamate + 0.04492 prot_G00857 → Adenosine 5-diphosphate + N-Acetyl-L-glutamate 5-phosphate  (chloroplast)
   Genes: ATAre_2_3G52610

36. ATP:N-acetyl-L-glutamate 5-phosphotransferase (reversible) (R02649_REV), EC 2.7.2.8
   Adenosine 5-diphosphate + N-Acetyl-L-glutamate 5-phosphate + 0.04492 prot_G00857 → Adenosine 5-triphosphate + H+, proton + N-Acetyl-L-glutamate  (chloroplast)
   Genes: ATAre_2_3G52610

37. ATP:L-aspartate 4-phosphotransferase (R00480_EXP_1), EC 2.7.2.4
   Adenosine 5-triphosphate + Aspartate + 69.2518 prot_G00149 → Adenosine 5-diphosphate + Aspartyl-4-phosphate  (chloroplast)
   Genes: ATAre_2_1G37740

38. ATP:L-aspartate 4-phosphotransferase (R00480_EXP_2), EC 2.7.2.4
   Adenosine 5-triphosphate + Aspartate + 42.631 prot_G00867 → Adenosine 5-diphosphate + Aspartyl-4-phosphate  (chloroplast)
   Genes: ATAre_2_3G11100

39. ATP:L-aspartate 4-phosphotransferase (R00480_EXP_3), EC 2.7.2.4
   Adenosine 5-triphosphate + Aspartate + 69.8065 prot_G01194 → Adenosine 5-diphosphate + Aspartyl-4-phosphate  (chloroplast)
   Genes: ATAre_2_4G27040

40. ATP:L-aspartate 4-phosphotransferase (R00480_EXP_4), EC 2.7.2.4
   Adenosine 5-triphosphate + Aspartate + 43.3825 prot_G01455 → Adenosine 5-diphosphate + Aspartyl-4-phosphate  (chloroplast)
   Genes: ATAre_2_5G21070

41. N-acetyl-L-glutamate-5-semialdehyde:NADP+ 5-oxidoreductase (phosphrylating) (R03443), EC 1.2.1.38
   Nicotinamide adenine dinucleotide phosphate + Orthophosphate + H+, proton + N-Acetyl-L-glutamate 5-semialdehyde + 6.94374 prot_G00446 → Nicotinamide adenine dinucleotide phosphate - reduced + N-Acetyl-L-glutamate 5-phosphate  (chloroplast)
   Genes: ATAre_2_2G19810

42. N-acetyl-L-glutamate-5-semialdehyde:NADP+ 5-oxidoreductase (phosphrylating) (reversible) (R03443_REV), EC 1.2.1.38
   Nicotinamide adenine dinucleotide phosphate - reduced + N-Acetyl-L-glutamate 5-phosphate + 6.94374 prot_G00446 → Nicotinamide adenine dinucleotide phosphate + Orthophosphate + H+, proton + N-Acetyl-L-glutamate 5-semialdehyde  (chloroplast)
   Genes: ATAre_2_2G19810

43. 2-Isopropylmalate hydro-lyase (R03968), EC 4.2.1.33
   2 H+, proton + alpha-Isopropylmalate + 7.76034e-05 prot_G00450 + 0.000159793 prot_G00981 → H2O, water + 2-Isopropylmaleate  (chloroplast)
   Genes: ATAre_2_2G41940 and ATAre_2_4G20510

44. N2-acetyl-L-ornithine amidohydrolase (R00669), EC 3.5.1.14, 3.5.1.16
   H2O, water + N-Acetylornithine + 0.448082 prot_standard → Acetate + L-Ornithine + H+, proton  (chloroplast)
   Note: Evidence and GPR from Uniprot or BRENDA

45. 3-Isopropylmalate hydro-lyase (R04001), EC 4.2.1.33
   2 H+, proton + (2R,3S)-3-Isopropylmalate + 7.76034e-05 prot_G00450 + 0.000159793 prot_G00981 → H2O, water + 2-Isopropylmaleate  (chloroplast)
   Genes: ATAre_2_2G41940 and ATAre_2_4G20510

46. acetyl-CoA:3-methyl-2-oxobutanoate C-acetyltransferase (thioester-hydrolysing, carboxymethyl-forming); (R01213_EXP_1), EC 2.3.3.13
   H2O, water + [FA0705] CoA 2:0 [Acetyl coenzyme A] + 3-Methyl-2-oxobutanoate + 0.0352951 prot_G00041 → H+, proton + alpha-Isopropylmalate + Coenzyme A  (chloroplast)
   Genes: ATAre_2_1G27050

47. (2R,3S)-3-isopropylmalate:NAD+ oxidoreductase (R04426), EC 1.1.1.85
   H+, proton + (2R,3S)-3-Isopropylmalate + Nicotinamide adenine dinucleotide + 1.10641 prot_G00113 → Nicotinamide adenine dinucleotide - reduced + (2S)-2-Isopropyl-3-oxosuccinate  (chloroplast)
   Genes: ATAre_2_1G72210

48. 2-Oxo-4-methyl-3-carboxypentanoate decarboxylation (R01652), EC 1.1.1.85
   (2S)-2-Isopropyl-3-oxosuccinate + 1.10641 prot_G00113 → H+, proton + 4-Methyl-2-oxopentanoate + CO2, carbon dioxide  (chloroplast)
   Genes: ATAre_2_1G72210

49. (R)-2,3-Dihydroxy-3-methylbutanoate:NADP+ oxidoreductase (isomerizing) (reversible) (R04440_REV), EC 1.1.1.86
   Nicotinamide adenine dinucleotide phosphate - reduced + H+, proton + 3-Hydroxy-3-methyl-2-oxobutanoic acid + 3.27932 prot_G00745 → Nicotinamide adenine dinucleotide phosphate + (R)-2,3-dihydroxy-3-methylbutanoate  (chloroplast)
   Genes: ATAre_2_3G53560

50. (R)-2,3-Dihydroxy-3-methylbutanoate:NADP+ oxidoreductase (isomerizing) (R04440), EC 1.1.1.86
   Nicotinamide adenine dinucleotide phosphate + (R)-2,3-dihydroxy-3-methylbutanoate + 3.27932 prot_G00745 → Nicotinamide adenine dinucleotide phosphate - reduced + H+, proton + 3-Hydroxy-3-methyl-2-oxobutanoic acid  (chloroplast)
   Genes: ATAre_2_3G53560

51. (R)-2,3-Dihydroxy-3-methylpentanoate:NADP+ oxidoreductase (isomerizing) (reversible) (R05068_REV), EC 1.1.1.86
   Nicotinamide adenine dinucleotide phosphate - reduced + H+, proton + (R)-3-Hydroxy-3-methyl-2-oxopentanoate + 3.27932 prot_G00745 → Nicotinamide adenine dinucleotide phosphate + (R)-2,3-Dihydroxy-3-methylpentanoate  (chloroplast)
   Genes: ATAre_2_3G53560

52. (R)-2,3-Dihydroxy-3-methylpentanoate:NADP+ oxidoreductase (isomerizing) (R05068), EC 1.1.1.86
   Nicotinamide adenine dinucleotide phosphate + (R)-2,3-Dihydroxy-3-methylpentanoate + 3.27932 prot_G00745 → Nicotinamide adenine dinucleotide phosphate - reduced + H+, proton + (R)-3-Hydroxy-3-methyl-2-oxopentanoate  (chloroplast)
   Genes: ATAre_2_3G53560

53. rxn05109 (R07399), EC 2.3.3.21
   H2O, water + Pyruvate + [FA0705] CoA 2:0 [Acetyl coenzyme A] + H+, proton + 0.448082 prot_standard → (R)-2-Methylmalate + Coenzyme A  (chloroplast)
   Note: Evidence and GPR from Uniprot or BRENDA

54. (R)-2-methylmalate hydro-lyase (2-methylmaleate-forming) (R03896), EC 4.2.1.35
   (R)-2-Methylmalate + 0.448082 prot_standard → H2O, water + 2-Methylmaleate  (chloroplast)
   Note: Evidence and GPR from Uniprot or BRENDA

55. acetyl-CoA:3-methyl-2-oxobutanoate C-acetyltransferase (thioester-hydrolysing, carboxymethyl-forming); (R01213_EXP_2), EC 2.3.3.13
   H2O, water + [FA0705] CoA 2:0 [Acetyl coenzyme A] + 3-Methyl-2-oxobutanoate + 0.0350235 prot_G00344 → H+, proton + alpha-Isopropylmalate + Coenzyme A  (chloroplast)
   Genes: ATAre_2_1G65880

56. pyruvate:2-oxobutanoate acetaldehydetransferase (decarboxylating) (R08648), EC 2.2.1.6
   Pyruvate + 2 H+, proton + 2-Oxobutanoate + 1.04384 prot_G00939 → (S)-2-Aceto-2-hydroxybutanoate + CO2, carbon dioxide  (chloroplast)
   Genes: ATAre_2_3G43920

57. (S)-2-Aceto-2-hydroxybutanoate:NADP+ oxidoreductase (isomerizing) (R05069), EC 1.1.1.86
   (S)-2-Aceto-2-hydroxybutanoate + 3.27932 prot_G00745 → (R)-3-Hydroxy-3-methyl-2-oxopentanoate  (chloroplast)
   Genes: ATAre_2_3G53560

58. (S)-2-Aceto-2-hydroxybutanoate:NADP+ oxidoreductase (isomerizing) (reversible) (R05069_REV), EC 1.1.1.86
   (R)-3-Hydroxy-3-methyl-2-oxopentanoate + 3.27932 prot_G00745 → (S)-2-Aceto-2-hydroxybutanoate  (chloroplast)
   Genes: ATAre_2_3G53560

59. (2R,3S)-3-isopropylmalate hydro-lyase (2-isopropylmaleate-forming) (reversible) (R10170_REV), EC 4.2.1.33
   alpha-Isopropylmalate + 7.76034e-05 prot_G00450 + 0.000159793 prot_G00981 → (2R,3S)-3-Isopropylmalate  (chloroplast)
   Genes: ATAre_2_2G41940 and ATAre_2_4G20510

60. (2R,3S)-3-isopropylmalate:NAD+ oxidoreductase (R10052), EC 1.1.1.85
   (2R,3S)-3-Isopropylmalate + Nicotinamide adenine dinucleotide + 1.10641 prot_G00113 → Nicotinamide adenine dinucleotide - reduced + 4-Methyl-2-oxopentanoate + CO2, carbon dioxide  (chloroplast)
   Genes: ATAre_2_1G72210

61. (2R,3S)-3-isopropylmalate hydro-lyase (2-isopropylmaleate-forming) (R10170), EC 4.2.1.33
   (2R,3S)-3-Isopropylmalate + 7.76034e-05 prot_G00450 + 0.000159793 prot_G00981 → alpha-Isopropylmalate  (chloroplast)
   Genes: ATAre_2_2G41940 and ATAre_2_4G20510

62. acetyl-CoA:3-methyl-2-oxobutanoate C-acetyltransferase (thioester-hydrolysing, carboxymethyl-forming); (R01213_EXP_3), EC 2.3.3.13
   H2O, water + [FA0705] CoA 2:0 [Acetyl coenzyme A] + 3-Methyl-2-oxobutanoate + 0.0283117 prot_G01289 → H+, proton + alpha-Isopropylmalate + Coenzyme A  (chloroplast)
   Genes: ATAre_2_5G29630

63. acetyl-CoA:3-methyl-2-oxobutanoate C-acetyltransferase (thioester-hydrolysing, carboxymethyl-forming); (R01213_EXP_4), EC 2.3.3.13
   H2O, water + [FA0705] CoA 2:0 [Acetyl coenzyme A] + 3-Methyl-2-oxobutanoate + 0.0284173 prot_G01290 → H+, proton + alpha-Isopropylmalate + Coenzyme A  (chloroplast)
   Genes: ATAre_2_5G29640

64. citrate hydro-lyase (cis-aconitate-forming) (reversible) (R01325_REV), EC 4.2.1.3
   H2O, water + cis-Aconitate + 4.82473 prot_G00490 → Citrate  (chloroplast)
   Genes: ATAre_2_2G13680

65. citrate hydroxymutase (R01324), EC 4.2.1.3
   Citrate + 4.7337 prot_G00490 → Isocitrate  (chloroplast)
   Genes: ATAre_2_2G13680

66. citrate hydroxymutase (reversible) (R01324_REV), EC 4.2.1.3
   Isocitrate + 22.8078 prot_G00490 → Citrate  (chloroplast)
   Genes: ATAre_2_2G13680

67. citrate hydro-lyase (cis-aconitate-forming) (R01325), EC 4.2.1.3
   Citrate + 4.7337 prot_G00490 → H2O, water + cis-Aconitate  (chloroplast)
   Genes: ATAre_2_2G13680

68. isocitrate hydro-lyase (cis-aconitate-forming) (reversible) (R01900_REV), EC 4.2.1.3
   H2O, water + cis-Aconitate + 4.82473 prot_G00490 → Isocitrate  (chloroplast)
   Genes: ATAre_2_2G13680

69. isocitrate hydro-lyase (cis-aconitate-forming) (R01900), EC 4.2.1.3
   Isocitrate + 22.8078 prot_G00490 → H2O, water + cis-Aconitate  (chloroplast)
   Genes: ATAre_2_2G13680

70. 2-methylmaleate hydratase; (R03898), EC 4.2.1.35
   H2O, water + 2-Methylmaleate + 0.448082 prot_standard → D-erythro-3-Methylmalate  (chloroplast)
   Note: Evidence and GPR from Uniprot or BRENDA

71. 2-Isopropylmalate hydro-lyase (reversible) (R03968_REV), EC 4.2.1.33
   H2O, water + 2-Isopropylmaleate + 7.76034e-05 prot_G00450 + 0.000159793 prot_G00981 → 2 H+, proton + alpha-Isopropylmalate  (chloroplast)
   Genes: ATAre_2_2G41940 and ATAre_2_4G20510

72. 3-Isopropylmalate hydro-lyase (reversible) (R04001_REV), EC 4.2.1.33
   H2O, water + 2-Isopropylmaleate + 7.76034e-05 prot_G00450 + 0.000159793 prot_G00981 → 2 H+, proton + (2R,3S)-3-Isopropylmalate  (chloroplast)
   Genes: ATAre_2_2G41940 and ATAre_2_4G20510

73. (R)-2,3-Dihydroxy-3-methylbutanoate hydro-lyase (reversible) (R04441_REV), EC 4.2.1.9
   H2O, water + 3-Methyl-2-oxobutanoate + 0.599089 prot_G00728 → (R)-2,3-dihydroxy-3-methylbutanoate  (chloroplast)
   Genes: ATAre_2_3G33010

74. (R)-2,3-Dihydroxy-3-methylbutanoate hydro-lyase (R04441), EC 4.2.1.9
   (R)-2,3-dihydroxy-3-methylbutanoate + 0.599089 prot_G00728 → H2O, water + 3-Methyl-2-oxobutanoate  (chloroplast)
   Genes: ATAre_2_3G33010

75. (R)-2,3-Dihydroxy-3-methylpentanoate hydro-lyase (R05070), EC 4.2.1.9
   (R)-2,3-Dihydroxy-3-methylpentanoate + 0.599089 prot_G00728 → H2O, water + (S)-3-Methyl-2-oxopentanoic acid  (chloroplast)
   Genes: ATAre_2_3G33010